Gut microbiome atlas model msp_0262: Pantothenate and CoA biosynthesis
Organism: Ruminococcus callidus (metagenomic species pangenome msp_0262)
13 reactions.
The model file names no subsystems; reactions are grouped by the subsystem or pathway that their identifiers have in BiGG, VMH, KEGG or MetaCyc, so a group may be only a fragment of its pathway.

1. 2-Acetolactate pyruvate-lyase (carboxylating) (rxn00003), EC 2.2.1.6, 4.1.3.18
   2 Pyruvate + H+ → CO2 + ALCTT  (cytosol)

2. 2,3-Dihydroxy-3-methylbutanoate:NADP+ oxidoreductase (isomerizing) (rxn02186), EC 1.1.1.86
   NADPH + H+ + ALCTT → NADP + 2,3-Dihydroxy-isovalerate  (cytosol)

3. 2,3-Dihydroxy-3-methylbutanoate hydro-lyase (rxn00898), EC 4.2.1.9
   2,3-Dihydroxy-isovalerate → H2O + 3-Methyl-2-oxobutanoate  (cytosol)

4. 5,10-Methylenetetrahydrofolate:3-methyl-2-oxobutanoate (rxn00912), EC 2.1.2.11
   H2O + 3-Methyl-2-oxobutanoate + 5-10-Methylenetetrahydrofolate ⇌ Tetrahydrofolate + 2-Dehydropantoate  (cytosol)

5. ATP:pantothenate 4'-phosphotransferase (rxn02128), EC 2.7.1.33, 2.7.1.34
   ATP + Pantetheine → ADP + Phosphopantetheine  (cytosol)

6. ATP:pantetheine-4'-phosphate adenylyltransferase (rxn02175), EC 2.7.7.3
   ATP + Phosphopantetheine ⇌ PPi + Dephospho-CoA  (cytosol)

7. ATP:dephospho-CoA 3'-phosphotransferase (rxn00100), EC 2.7.1.24
   ATP + Dephospho-CoA → ADP + CoA  (cytosol)

8. Dephospho-CoA nucleotidohydrolase (rxn02176), EC 3.6.1.9
   H2O + Dephospho-CoA → AMP + Phosphopantetheine  (cytosol)

9. ATP:pantothenate 4'-phosphotransferase (rxn03047), EC 2.7.1.33
   ATP + N-Pantothenoylcysteine ⇌ ADP + (R)-4'-Phosphopantothenoyl-L-cysteine  (cytosol)

10. N-[(R)-4'-Phosphopantothenoyl]-L-cysteine carboxy-lyase (rxn02341), EC 4.1.1.36
   H+ + (R)-4'-Phosphopantothenoyl-L-cysteine → CO2 + Phosphopantetheine  (cytosol)

11. CoA:apo-[acyl-carrier-protein] pantetheinephosphotransferase (rxn06023), EC 2.7.8.7
   CoA + apo-ACP → Adenosine 3-5-bisphosphate + ACP  (cytosol)

12. ATP:pantothenate 4'-phosphotransferase (rxn12510), EC 2.7.1.33
   ATP + PAN → ADP + 4-phosphopantothenate  (cytosol)

13. phosphopantothenate-cysteine ligase (rxn09177), EC 6.3.2.5
   CTP + L-Cysteine + 4-phosphopantothenate → PPi + CMP + (R)-4'-Phosphopantothenoyl-L-cysteine  (cytosol)